MetaCyc:Inorganic Nitrogen Assimilation in Arabidopsis thaliana
Subsystem of Model Exported from COBRA Toolbox (emilpaulitz/PCM), a genome-scale metabolic model of Arabidopsis thaliana. It holds 3 reactions and 15 genes.

1. L-glutamate:ferredoxin oxidoreductase (transaminating) (R00021), EC 1.4.7.1
   alpha-Ketoglutarate, 2-Oxoglutarate + Glutamine + 2 H+, proton + 2 Reduced ferredoxin -> 2 Glutamate + 2 Oxidized ferredoxin  (chloroplast)
   Genes: LOC107809098 or LOC107822887 or lcl_NW_015832596.1_prot_XP_016504957.1_18343 or lcl_NW_015947509.1_prot_XP_016489179.1_79731

2. Gln synthetase (GlnS_h), EC 6.3.1.2
   Adenosine 5-triphosphate + Ammonia + Glutamate -> Adenosine 5-diphosphate + Orthophosphate + Glutamine + H+, proton  (chloroplast)
   Genes: LOC107766022 or LOC107802035 or lcl_NW_015841501.1_prot_XP_016507986.1_21057 or lcl_NW_015847346.1_prot_XP_016510022.1_22906 or lcl_NW_015886098.1_prot_XP_016440217.1_35696 or lcl_NW_015903434.1_prot_XP_016453497.1_47617 or lcl_NW_015916633.1_prot_XP_016466322.1_59186 or lcl_NW_015922475.1_prot_XP_016471235.1_63600 or lcl_NW_015934996.1_prot_XP_016480955.1_72348 or lcl_NW_015943849.1_prot_XP_016486815.1_77618 or lcl_NW_015943849.1_prot_XP_016486817.1_77619

3. L-glutamate:NAD+ oxidoreductase (transaminating) (R00093), EC 1.4.1.14
   NADH + alpha-Ketoglutarate, 2-Oxoglutarate + Glutamine + H+, proton -> NAD+ + 2 Glutamate  (chloroplast)
   Genes: lcl_NW_015832596.1_prot_XP_016504957.1_18343 or lcl_NW_015947509.1_prot_XP_016489179.1_79731